One subsystem of Lactobacillus taiwanensis strain 111o (Tjmoutinho/Lactobacillus), a genome-scale metabolic model of Lactobacillus taiwanensis: 4 reactions and 3 genes.
The model file names no subsystems; reactions are grouped by the subsystem or pathway that their identifiers have in BiGG, VMH, KEGG or MetaCyc, so a group may be only a fragment of its pathway.

1. rxn04779, EC 3.5.4.-
   H2O + H+ + Cyromazine <=> NH3 + N-Cyclopropylammeline  (cytosol)
   Genes: 508451_._17_._peg_._1303

2. rxn04780, EC 3.5.4.-
   H2O + H+ + N-Cyclopropylammeline <=> NH3 + N-Cyclopropylammelide  (cytosol)
   Genes: 508451_._17_._peg_._1303

3. rxn04781, EC 3.5.4.-
   H2O + H+ + N-Cyclopropylammelide <=> Cyanuric acid + Cyclopropylamine  (cytosol)
   Genes: 508451_._17_._peg_._1303

4. biuret amidohydrolase, EC 3.5.1.84
   H2O + Biuret <=> NH3 + Allophanate  (cytosol)
   Genes: 508451_._17_._peg_._1818 or 508451_._17_._peg_._714

Subsystem: Atrazine degradation